One subsystem of The Consensus Genome-Scale Metabolic Model of Yeast (hongzhonglu/digital_cell_course), a genome-scale metabolic model of Saccharomyces cerevisiae S288C: 7 reactions and 3 genes.

1. catalase, EC 1.11.1.6
   2 hydrogen peroxide -> 2 H2O + oxygen  (cytoplasm)
   Genes: CTT1
   Evidence: PMID 3536508
   Note: KEGG ID curated (PR #220)

2. oxalate:CoA ligase (AMP-forming), EC 6.-.-.-
   ATP + CoA + Oxalate <-> AMP + diphosphate + Oxalyl-CoA  (peroxisome)
   Genes: PCS60
   Note: added after new annotation (PR #142)

3. 2-phosphoglycolate phosphohydrolase, EC 3.1.3.18
   H2O + 2-phosphoglycolate -> phosphate + glycolate  (cytoplasm)
   Note: added after the Biolog update (PR #149); rhea:14369;2-phosphoglycolate_P Source

4. Glycolate:NAD+ oxidoreductase, EC 1.1.1.26
   NAD + glycolate <-> glyoxylate + H+ + NADH  (cytoplasm)
   Genes: GOR1
   Note: added after new annotation (PR #142)

5. 3-oxalomalate glyoxylate-lyase (oxaloacetate-forming), EC 4.1.3.13
   3-oxalomalate(3-) <-> glyoxylate + oxaloacetate  (cytoplasm)
   Note: added after the Biolog update (PR #149); rhea:22032;3-oxalomalate(3-)_C Source

6. seed:rxn00681
   CoA + H+ + 2-hydroxyglutarate <-> glyoxylate + H2O + propionyl-CoA  (cytoplasm)
   Note: metabolites observed in metabolomics data (PR #156) | model.S(400,3932) curated (PR #222) | model.S(601,3932) curated (PR #222) | model.S(610,3932) curated (PR #222)

7. malate/beta-methylmalate synthase, EC 2.3.3.-
   glyoxylate + H2O + propionyl-CoA -> CoA + H+ + (2R,3S)-3-methylmalate  (cytoplasm)
   Note: metabolites observed in metabolomics data (PR #156)

Subsystem: Glyoxylate and dicarboxylate metabolism